Benzoate degradation in Listeria monocytogenes serotype 4a (strain M7)
Subsystem of Path2Models BMID000000142325, a genome-scale metabolic model of Listeria monocytogenes serotype 4a (strain M7). It holds 3 reactions and 3 genes.
The model assigns no subsystems; reactions are grouped by the KEGG pathway of their KEGG reaction, so a group may be only a fragment of its pathway. Arrows are two-way because the pipeline did not curate directions.

reaction | equation | compartment | EC | gene rule | PMID
MNXR341_i: Acetyl-CoA:acetyl-CoA C-acetyltransferase | CoA + acetoacetyl-CoA(4-) ⇌ 2 acetyl-CoA(4-) | intracellular | 2.3.1.16, 2.3.1.9 | LMM7_1501 | -
MNXR353_i: acetaldehyde:NAD+ oxidoreductase (CoA-acetylating) | H(+) + NADH(2-) + acetyl-CoA(4-) ⇌ CoA + acetaldehyde + NAD(+) | intracellular | 1.2.1.10 | LMM7_1726 | -
MNXR59574_i: R03966 | (3E)-2-oxohex-3-enedioate ⇌ (3E)-2-oxohex-3-enedioate | intracellular | 5.3.2.-, 5.3.2.6 | LMM7_2607 | -

Genes: LMM7_1501, LMM7_2607, LMM7_1726